4 hydroxyphenylacetate catabolism in Clostridioides mangenotii LM2
Subsystem of EMBL GEMs Clostridioides mangenotii LM2, a genome-scale metabolic model of Clostridioides mangenotii LM2. It holds 5 reactions.
The model file names no subsystems; reactions are grouped by the subsystem or pathway that their identifiers have in BiGG, VMH, KEGG or MetaCyc, so a group may be only a fragment of its pathway.

1. 4 hydroxyphenylacetate 3 monooxygenase FADH2 (4HOXPACMOF), EC 1.14.14.9
   FADH2 + O2 + 4-Hydroxyphenylacetate → FAD + H2O + 3-4-Dihydroxyphenylacetate  (cytosol)

2. 3 4 dihydroxyphenylacetate 2 3 dioxygenase (DHPDO), EC 1.13.11.15
   O2 + 3-4-Dihydroxyphenylacetate → H+ + 2-Hydroxy-5-carboxymethylmuconate-Semialdehyde  (cytosol)

3. 4 carboxy 2 hydroxymuconate 6 semialdehyde dehydrogenase (CMCMSAD), EC 1.2.1.60
   H2O + NAD+ + 2-Hydroxy-5-carboxymethylmuconate-Semialdehyde → 2 H+ + NADH + 5-Carboxymethyl-2-hydroxymuconate  (cytosol)

4. 5 carboxymethyl 2 hydroxymuconate delta isomerase (CMHMI), EC 5.3.3.10
   5-Carboxymethyl-2-hydroxymuconate → 5-Carboxy-2-oxohept-3-enedioate  (cytosol)

5. 5 carboxy 2 oxohept 3 enedioate decarboxylation (OPTCCL)
   H+ + 5-Carboxy-2-oxohept-3-enedioate → CO2 + 2-Hydroxyhepta-2-4-dienedioate  (cytosol)